One subsystem of AGORA2 Escherichia coli E24377A, a genome-scale metabolic model of Escherichia coli E24377A, version 2.01: 5 reactions and 6 genes.

reaction | equation | compartment | EC | gene rule | PMID
6-phospho-3-hexuloisomerase | D-arabino-6-Phospho-hex-3-ulose <=> D-Fructose 6-phosphate | cytosol | 5.3.1.27 | ECE24377A_RS21810 or WP_001149581.1 | -
alpha,beta-Dihydroxyethyl-TPP:formaldehyde glycolaldehydetransferase | alpha,beta-Dihydroxyethyl-ThDP + formaldehyde <=> glycerone + proton + Thiamine diphosphate | cytosol | - | WP_000006806.1 | -
D-Xylulose-5-phosphate:formaldehyde glycolaldehydetransferase | formaldehyde + D-xylulose 5-phosphate(2-) <=> glycerone + Glyceraldehyde 3-phosphate | cytosol | - | WP_000006806.1 | -
formaldehyde dehydrogenase | hydroxymethylglutathione + Nicotinamide adenine dinucleotide <=> S-formylglutathionate(1-) + proton + Nicotinamide adenine dinucleotide - reduced | cytosol | 1.1.1, 1.1.1.284 | WP_000842102.1 or ECE24377A_RS03470 | -
S-(hydroxymethyl)glutathione:NADP+ oxidoreductase | S-(hydroxymethyl)glutathione(1-) + Nicotinamide adenine dinucleotide phosphate <=> S-formylglutathionate(1-) + proton + Nicotinamide adenine dinucleotide phosphate - reduced | cytosol | 1.1.1.284 | WP_000646169.1 or (ECE24377A_RS03470 or WP_000842102.1) | -

Subsystem: Methane metabolism